Lysine metabolism in an organism or community that the file does not name
Subsystem of SRR9219961.asm1 (Gibbons-Lab/2021_microbiome_course_data), a genome-scale metabolic model of an organism or community that the file does not name. It holds 7 reactions and 3 genes.
The model file names no subsystems; reactions are grouped by the subsystem or pathway that their identifiers have in BiGG, VMH, KEGG or MetaCyc, so a group may be only a fragment of its pathway.

- L 2 Aminoadipate 6 semialdehyde + H2O + NAD+ → L 2 Aminoadipate + 2 H+ + NADH in the cytosol. L-aminoadipate-semialdehyde dehydrogenase (NADH) (EC 1.2.1.31), no gene assigned. Rhea 12308, 12309; KEGG R03102; MetaNetX MNXR95158.
- 2 Oxoadipate + L-Glutamate ⇌ L 2 Aminoadipate + 2-Oxoglutarate in the cytosol. 2 aminoadipate transaminase (EC 2.6.1.39), encoded by k141_183_96. Rhea 12601, 12602; KEGG R01939; MetaNetX MNXR95160.
- 5-Aminopentanoate + 2-Oxoglutarate ⇌ L-Glutamate + 5-Oxopentanoate in the cytosol. 5-aminopentanoate:2-oxoglutarate aminotransferase (EC 2.6.1.48), no gene assigned. Rhea 10212, 10213; KEGG R02274; MetaNetX MNXR95904.
- H2O + NAD+ + 5-Oxopentanoate ⇌ Glutarate + 2 H+ + NADH in the cytosol. Glutarate-semialdehyde:NAD+ oxidoreductase (EC 1.2.1.20), encoded by k141_168_20. Rhea 12064, 12065; KEGG R02401; MetaNetX MNXR102248.
- ATP + CoA + Glutarate → ADP + Glutaryl-CoA mitochondria + Phosphate in the cytosol. Glutaryl-CoA synthetase (EC 6.2.1.6), no gene assigned. Rhea 14169, 14170; KEGG R02402; MetaNetX MNXR100212.
- S-Glutaryldihydrolipoamide + CoA ⇌ Dihydrolipoamide + Glutaryl-CoA mitochondria in the cytosol. Glutaryl CoAdihydrolipoamide S succinyltransferase (EC 2.3.1.61), encoded by k141_183_54. MetaNetX MNXR100213.
- 2 Oxoadipate + H+ + Lipoamide → S-Glutaryldihydrolipoamide + CO2 in the cytosol. 2 Oxoadipatelipoamde 2 oxidoreductase decarboxylating and acceptor succinylating (EC 1.2.4.2), encoded by k141_183_54. MetaNetX MNXR102246.

Genes: k141_183_96, k141_183_54, k141_168_20